Cardiolipin Biosynthesis CL(i-15:0/20:0/a-25:0/a-25:0) (PW248146)

Organism: Homo sapiens
Category: Metabolic

Description:
Cardiolipin (CL) is an important component of the inner mitochondrial membrane where it constitutes about 20% of the total lipid composition. It is essential for the optimal function of numerous enzymes that are involved in mitochondrial energy metabolism (Wikipedia). Cardiolipin biosynthesis occurs mainly in the mitochondria, but there also exists an alternative synthesis route for CDP-diacylglycerol that takes place in the endoplasmic reticulum. This second route may supplement this pathway. All membrane-localized enzymes are coloured dark green in the image. First, dihydroxyacetone phosphate (or glycerone phosphate) from glycolysis is used by the cytosolic enzyme glycerol-3-phosphate dehydrogenase [NAD(+)] to synthesize sn-glycerol 3-phosphate. Second, the mitochondrial outer membrane enzyme glycerol-3-phosphate acyltransferase esterifies an acyl-group to the sn-1 position of sn-glycerol 3-phosphate to form 1-acyl-sn-glycerol 3-phosphate (lysophosphatidic acid or LPA). Third, the enzyme 1-acyl-sn-glycerol-3-phosphate acyltransferase converts LPA into phosphatidic acid (PA or 1,2-diacyl-sn-glycerol 3-phosphate) by esterifying an acyl-group to the sn-2 position of the glycerol backbone. PA is then transferred to the inner mitochondrial membrane to continue cardiolipin synthesis. Fourth, magnesium-dependent phosphatidate cytidylyltransferase catalyzes the conversion of PA into CDP-diacylglycerol. Fifth, CDP-diacylglycerol--glycerol-3-phosphate 3-phosphatidyltransferase synthesizes phosphatidylglycerophosphate (PGP). Sixth, phosphatidylglycerophosphatase and protein-tyrosine phosphatase dephosphorylates PGP to form phosphatidylglycerol (PG). Last, cardiolipin synthase catalyzes the synthesis of cardiolipin by transferring a phosphatidyl group from a second CDP-diacylglycerol to PG. It requires a divalent metal cation cofactor.

Reactions among these elements:
1. Dihydroxyacetone phosphate + NADH => Glycerol 3-phosphate + NAD; catalyst: Glycerol-3-phosphate dehydrogenase [NAD(+)], cytoplasmic (GPD1)
2. Isopentadecanoyl-CoA + Glycerol 3-phosphate => Coenzyme A + LysoPA(i-15:0/0:0); catalyst: Glycerol-3-phosphate acyltransferase

Proteins:
Glycerol-3-phosphate dehydrogenase [NAD(+)], cytoplasmic (GPD1, P21695); 1-Acyl-sn-glycerol-3-phosphate acyltransferase epsilon (AGPAT5, Q9NUQ2); Phosphatidate cytidylyltransferase 2 (CDS2, O95674); CDP-diacylglycerol--glycerol-3-phosphate 3-phosphatidyltransferase, mitochondrial (PGS1, Q32NB8); Phosphatidylglycerophosphatase and protein-tyrosine phosphatase 1 (PTPMT1, Q8WUK0); Cardiolipin synthase (CRLS1, Q9UJA2); Glycerol-3-phosphate acyltransferase

Genes in the diagram:
GPAM

Metabolites:
CDP-DG(a-25:0/a-25:0); Coenzyme A; Cytidine monophosphate; Cytidine triphosphate; Dihydroxyacetone phosphate; Eicosanoyl-CoA; Glycerol 3-phosphate; Hydrogen Ion; Isopentadecanoyl-CoA; LysoPA(i-15:0/0:0); NAD; NADH; PA(i-15:0/20:0); PG(16:0/16:0); Phosphate; Pyrophosphate; Water

References:
PMID 16678169, PMID 21173190, PMID 22409430, PMID 18238778